One subsystem of Path2Models BMID000000141924, a genome-scale metabolic model of Salmonella paratyphi C (strain RKS4594): 1 reaction and 3 genes.
The model assigns no subsystems; reactions are grouped by the KEGG pathway of their KEGG reaction, so a group may be only a fragment of its pathway. Arrows are two-way because the pipeline did not curate directions.

reaction | equation | compartment | EC | gene rule | PMID
dTDPglucose 4,6-hydro-lyase | H2O + dTDP-4-dehydro-6-deoxy-alpha-D-glucose <=> dTDP-alpha-D-glucose | intracellular | 4.2.1.46 | SPC_4036 or MetaCyc_GH9O_931_MONOMER or MetaCyc_GH9O_4857_MONOMER | -

Genes: SPC_4036, MetaCyc_GH9O_931_MONOMER, MetaCyc_GH9O_4857_MONOMER

Subsystem: Biosynthesis of vancomycin group antibiotics